One subsystem of metaCycRxns (SysBioChalmers/RAVEN), a genome-scale metabolic model of an organism or community that the file does not name: 4 reactions.

1. RXN-7605
   Demethylated-methyl-acceptors + S-Adenosyl-L-methionine -> S-Adenosyl-homocysteine + Methylated-methyl-acceptors + H+

2. S-Adenosyl-L-homocysteine homocysteinylribohydrolase, EC 3.2.2.9
   S-Adenosyl-homocysteine + H2O -> Adenine + S-Ribosylhomocysteine

3. S-(5-deoxy-D-ribos-5-yl)-L-homocysteine homocysteine-lyase, EC 4.4.1.21
   S-Ribosylhomocysteine -> 4-5-dihydroxy-2-3-pentanedione + Homocysteine

4. 5-methyltetrahydropteroyltri-L-glutamate:L-homocysteine S-methyltransferase, EC 2.1.1.14
   5-Methyltetrahydropteroyltri-L-glutamate + Homocysteine <-> H4PteGlu3 + L-Methionine

Subsystem: S-adenosyl-L-methionine cycle I